Path2Models BMID000000140570: N-Glycan biosynthesis
Organism: Sphingobium japonicum (strain NBRC 101211 / UT26S)
1 reaction and 1 gene.
The model assigns no subsystems; reactions are grouped by the KEGG pathway of their KEGG reaction, so a group may be only a fragment of its pathway. Arrows are two-way because the pipeline did not curate directions.

1. GDPmannose:dolichyl-phosphate O-beta-D-mannosyltransferase (MNXR59218_i), EC 2.4.1.83
   H(+) + GDP-alpha-D-mannose + Dolichyl phosphate <=> Dolichyl phosphate D-mannose + GDP(2-)  (intracellular)
   Genes: SJA_C1_29570